# Cardiolipin Biosynthesis CL(12:0/15:1(11Z)/16:1(9Z)/27:0) (SMP0006195, PW006993)

Organism: Saccharomyces cerevisiae
Category: Metabolite Pathway / Metabolic

## Summary
The biosynthesis of cardiolipin (CL) begins in the endoplasmic reticulum. Glycerone phosphate interacts with an NADPH resulting in the release of NADP and glycerol 3-phosphate. Glycerol 3-phosphate reacts with glycerol-3-phosphate O-acyltransferase resulting in the release of 1-acyl-sn-glycerol 3-phosphate (lysophosphatidic acid or LysoPA). The resulting compound reacts with an acyl-CoA via lysophosphatidate acyltransferase, resulting in the release of a phosphatidic acid (PA or 1,2-diacyl-sn-glycerol 3-phosphate). Phosphatidic acid is transported to the mitochondrial outer membrane. Once in, it gets transported into the mitochondrial inner membrane. The phosphatidic acid reacts with cytidine triphosphate through a phosphatidate cytidyltransferase resulting in the release of a CDP-diacylglycerol (CDP-DG). The resulting compound reacts with a glycerol 3-phosphate through a CDP-diacylglycerol-glycerol-3-phosphate 3-phosphatidyltransferase resulting in the release of cytidine monophosphate and phosphatidylglycerophosphate (PGP). PGP reacts with phosphatidylglycerophosphatase GEP4 resulting in the release of phosphatidylglycerol (PG). PG reacts with a CDP-DG through a cardiolipin synthase resulting in the release of CL and cytidine monophosphate. Cardiolipin remodelling begins with the removal of an acyl chain to form 1-monolysocardiolipin (1-MLCL) via the lipase Cld1p. This is followed by the enzyme Taz1p transferring an acyl chain from a phospholipid (e.g. phosphatidylcholine) to reform cardiolipin.

## Reactions
1. Hydrogen Ion + Glycerone phosphate + NADPH => NADP + Glycerol 3-phosphate
2. (2E)-Hexadecenoyl-CoA + Glycerol 3-phosphate => Coenzyme A + 1-palmitoylglycerol 3-phosphate; catalysed by Glycerol-3-phosphate O-acyltransferase (GPT2, SCT1)
3. Palmityl-CoA + 1-palmitoylglycerol 3-phosphate => Coenzyme A + PA(12:0/15:1(11Z)); catalysed by oleoyl-CoA: lysophosphatidate acyltransferase (LOA1, ALE1, TGL4, SLC1, TGL5)
4. Transport: PA(12:0/15:1(11Z)) [Mitochondrial Outer Membrane] => PA(12:0/15:1(11Z)) [Inner Membrane]; transporter: Ups1/Mdm35p heterodimer (UPS1, MDM35)
5. Transport: PA(12:0/15:1(11Z)) [Endoplasmic Reticulum] => PA(12:0/15:1(11Z)) [Mitochondrial Outer Membrane]; transporter: ERMES COMPLEX (MMM1, MDM12, MDM10, MDM34)
6. Cytidine triphosphate + Hydrogen Ion + PA(12:0/15:1(11Z)) => CDP-DG(12:0/15:1(11Z)) + Pyrophosphate; catalysed by Phosphatidate cytidylyltransferase (CDS1, TAM41); EC 2.7.7.41
7. CDP-DG(12:0/15:1(11Z)) + Glycerol 3-phosphate => Cytidine monophosphate + PGP(16:0/16:0) + Hydrogen Ion; catalysed by CDP-diacylglycerol--glycerol-3-phosphate 3-phosphatidyltransferase (PGS1); EC 2.7.8.5
8. Water + PGP(16:0/16:0) => PG(16:0/16:0) + Phosphate; catalysed by Phosphatidylglycerophosphatase GEP4, mitochondrial (GEP4); EC 3.1.3.27
9. PG(16:0/16:0) + CDP-DG(16:1(9Z)/27:0) => Cytidine monophosphate + Hydrogen Ion + CL(12:0/15:1(11Z)/16:1(9Z)/27:0); catalysed by Cardiolipin synthase (CMP-forming) (CRD1); EC 2.7.8.41
10. CL(12:0/15:1(11Z)/16:1(9Z)/27:0) => CL(12:0/15:1(11Z)/16:1(9Z)/27:0) (the change is not specified)
11. CL(12:0/15:1(11Z)/16:1(9Z)/27:0) => 1-MLCL(0:0/16:0/16:0/16:0); catalysed by lipase Cldp1 (CENPK1137D_3078)
12. 1-MLCL(0:0/16:0/16:0/16:0) => 2-MLCL(16:0/16:0/16:0/0:0)
13. 2-MLCL(16:0/16:0/16:0/0:0) => 2-MLCL(16:0/16:0/16:0/0:0) (the change is not specified)
14. 2-MLCL(16:0/16:0/16:0/0:0) => CL(12:0/15:1(11Z)/16:1(9Z)/27:0); catalysed by transacylase Taz1p (CENPK1137D_1833)

## Proteins
Glycerol-3-phosphate O-acyltransferase 2 (GPT2, P36148); Glycerol-3-phosphate O-acyltransferase 1 (SCT1, P32784); acyl-CoA:lyso-phospholipid acyltransferase (ALE1, Q08548); Probable 1-acyl-sn-glycerol-3-phosphate acyltransferase (SLC1, P33333); Lipase 4 (TGL4, P36165); Lysophosphatidic acid:oleoyl-CoA acyltransferase 1 (LOA1, Q06508); Lipase 5 (TGL5, Q12043); CDP-diacylglycerol--glycerol-3-phosphate 3-phosphatidyltransferase (PGS1, P25578); Phosphatidate cytidylyltransferase, mitochondrial (TAM41, P53230); Phosphatidylglycerophosphatase GEP4, mitochondrial (GEP4, P38812); Protein UPS1, mitochondrial (UPS1, Q05776); Mitochondrial distribution and morphology protein 34 (MDM34, P53083); Phosphatidate cytidylyltransferase (CDS1, P38221); Mitochondrial distribution and morphology protein 35 (MDM35, O60200); Maintenance of mitochondrial morphology protein 1 (MMM1, P41800); Mitochondrial distribution and morphology protein 10 (MDM10, P18409); Mitochondrial distribution and morphology protein 12 (MDM12, Q92328); Cardiolipin synthase (CMP-forming) (CRD1, Q07560); lipase Cldp1 (CENPK1137D_3078, N1P9W4); transacylase Taz1p (CENPK1137D_1833, N1NWI7)

## Metabolites
(2E)-Hexadecenoyl-CoA; 1-MLCL(0:0/16:0/16:0/16:0); 1-palmitoylglycerol 3-phosphate; 2-MLCL(16:0/16:0/16:0/0:0); CDP-DG(12:0/15:1(11Z)); CDP-DG(16:1(9Z)/27:0); CL(12:0/15:1(11Z)/16:1(9Z)/27:0); Coenzyme A; Cytidine monophosphate; Cytidine triphosphate; Glycerol 3-phosphate; Glycerone phosphate; Hydrogen Ion; NADP; NADPH; PA(12:0/15:1(11Z)); PG(16:0/16:0); PGP(16:0/16:0); Palmityl-CoA; Phosphate; Pyrophosphate; Water

## References
PMID 8196651, PMID 7961476, PMID 15210723, PMID 7476212, PMID 8789261, PMID 9169874, PMID 11544256, PMID 8196765, PMID 24374639, PMID 7608137, PMID 1332308, PMID 8972579, PMID 8203164